One subsystem of iATCC19606 (hzauzqy/Exogenous-Nutrients), a genome-scale metabolic model of an organism or community that the file does not name: 4 reactions and 17 genes.

1. Anthranilate,NADH:oxygen oxidoreductase (1,2-hydroxylating, deaminating, decarboxylating), EC 1.14.12.1
   NADH + Oxygen + Anthranilate + H+ => Catechol + NAD+ + Ammonia + CO2  (cytoplasm)
   Genes: COBRAProtein211 [PROKKA_02925] and COBRAProtein212 [PROKKA_02926]

2. anthranilate,NADPH:oxygen oxidoreductase (1,2-hydroxylating, deaminating, decarboxylating), EC 1.14.12.1
   NADPH + Oxygen + Anthranilate + H+ => Catechol + NADP+ + Ammonia + CO2  (cytoplasm)
   Genes: COBRAProtein211 [PROKKA_02925] and COBRAProtein212 [PROKKA_02926]

3. (S)-3-hydroxybutanoyl-CoA hydro-lyase, EC 4.2.1.17
   (S)-3-Hydroxybutanoyl-CoA <=> Crotonoyl-CoA + H2O  (cytoplasm)
   Genes: COBRAProtein504 [PROKKA_01638] or COBRAProtein505 [PROKKA_02023] or COBRAProtein506 [PROKKA_03089] or COBRAProtein512 [PROKKA_03742] or COBRAProtein511 [PROKKA_03728] or COBRAProtein510 [PROKKA_03721] or COBRAProtein509 [PROKKA_03672] or COBRAProtein508 [PROKKA_03671] or COBRAProtein507 [PROKKA_03338] or COBRAProtein500 [PROKKA_00204] or COBRAProtein501 [PROKKA_00568] or COBRAProtein388 [PROKKA_00821] or COBRAProtein502 [PROKKA_00996] or COBRAProtein503 [PROKKA_00997]

4. mandelamide hydrolase, EC 3.5.1.86
   H2O + (R)-Mandelamide <=> Ammonia + (R)-Mandelate  (cytoplasm)
   Genes: COBRAProtein691 [PROKKA_02867]

Subsystem: Aminobenzoate degradation